One subsystem of AGORA2 Escherichia coli FVEC1412, a genome-scale metabolic model of Escherichia coli FVEC1412, version 2.01: 16 reactions and 29 genes.

1. ADP:alpha-D-aldose-1-phosphate adenylyltransferase
   ADP + beta-L-Aldose 1-phosphate <=> ADP-aldose + hydrogenphosphate  (cytosol)
   Genes: WP_001090392.1

2. Amide hydrolase
   Amide + Water <=> R total + Ammonium  (cytosol)
   Genes: WP_001309894.1 or ECGG_RS00445

3. cyclic 2,3-diphosphoglycerate synthase
   2,3-bisphosphonato-D-glycerate(5-) + ATP + proton <=> ADP + Cyclic 2,3-bisphospho-D-glycerate + hydrogenphosphate  (cytosol)
   Genes: WP_001219242.1 or ECGG_RS07060

4. D-Glyceraldehyde 3-phosphate phosphatase
   L-arginine + Glyceraldehyde 3-phosphate <=> proton + L-N2-(2-Carboxyethyl)arginine + hydrogenphosphate  (cytosol)
   Genes: WP_000357259.1 or ECGG_RS04305

5. Carboxylic Acid Dissociation, EC 4.2.1.1
   Carbon dioxide + Water <=> proton + Bicarbonate  (cytosol)
   Genes: WP_000651599.1 or ECGG_RS19840 or WP_000658644.1 or ECGG_RS21130
   MetaNetX MNXR2856

6. Peptidylproline Cis-Trans-Isomerase, EC 5.2.1.8
   Peptidylproline-(Omega=0) <=> Peptidylproline-(Omega=180)  (cytosol)
   Genes: WP_000861334.1
   Rhea 16240; KEGG R04273

7. Aminoacyl-tRNA Aminoacylhydrolase, EC 3.1.1.29
   N-Substituted-Aminoacyl-tRNA + Water => N-Substituted-Amino-Acid + tRNA  (cytosol)
   Genes: ECGG_RS01095
   Rhea 54451; KEGG R04238

8. S-Adenosyl-L-Methionine:2- (3-Carboxy-3-Aminopropyl)-L-Histidine Methyltransferase, EC 2.1.1.98
   Peptide-2-[3-Carboxy-3-(Methylammonio)Propyl]-L-Histidine + S-Adenosyl-L-homocysteine + proton <=> Peptide-2-(3-Carboxy-3-Aminopropyl)-L-Histidine + S-Adenosyl-L-methionine  (cytosol)
   Genes: WP_000068693.1
   Rhea 36422; KEGG R04481

9. alcohol:NAD+ oxidoreductase
   2-Hydroxymethylnaphthalene + Nicotinamide adenine dinucleotide <=> 2-Naphthaldehyde + proton + Nicotinamide adenine dinucleotide - reduced  (cytosol)
   Genes: ECGG_RS22585 or ECGG_RS02265 or WP_001362455.1 or WP_001058802.1 or ECGG_RS13150 or ECGG_RS14005 or WP_000645191.1 or ECGG_RS19900

10. alcohol:NAD+ oxidoreductase
   1-Hydroxymethylnaphthalene + Nicotinamide adenine dinucleotide <=> 1-Naphthaldehyde + proton + Nicotinamide adenine dinucleotide - reduced  (cytosol)
   Genes: ECGG_RS13150 or WP_001058802.1 or ECGG_RS14005 or WP_000645191.1 or ECGG_RS19900 or WP_001362455.1 or ECGG_RS02265 or ECGG_RS22585

11. Orthophosphoric-monoester phosphohydrolase (alkaline optimum)
   Water + Phosphate monoester <=> proton + alcohol + hydrogenphosphate  (cytosol)
   Genes: WP_000114248.1

12. NAD+:peptide-diphthamide N-(ADP-D-ribosyl)transferase
   Nicotinamide adenine dinucleotide + Peptide diphthamide <=> proton + Nicotinamide + Peptide N-(ADP-D-ribosyl)diphthamide  (cytosol)
   Genes: ECGG_RS21855 or WP_000477811.1

13. primary_alcohol:NAD+ oxidoreductase
   Primary alcohol + Nicotinamide adenine dinucleotide <=> Aldehyde + proton + Nicotinamide adenine dinucleotide - reduced  (cytosol)
   Genes: WP_001362455.1 or ECGG_RS13150 or WP_001058802.1 or ECGG_RS19900 or ECGG_RS14005 or WP_000645191.1 or ECGG_RS22585 or ECGG_RS02265

14. [Acetyl-CoA carboxylase] phosphate phosphohydrolase
   [Acetyl-CoA carboxylase] phosphate + Water <=> [Acetyl-CoA carboxylase] + proton + hydrogenphosphate  (cytosol)
   Genes: WP_000482892.1

15. Peroxidase (Multiple Substrates), EC 1.11.1.21, 1.11.1.6, 1.11.1.7
   Hydrogen peroxide + methanol => formaldehyde + 2 Water  (cytosol)
   Genes: (ECGG_RS11815 or ECGG_RS00515) or (ECGG_RS00515 or WP_001199143.1)
   Rhea 30694; KEGG R00602; MetaNetX MNXR103159

16. Secondary_alcohol:NAD+ oxidoreductase
   Secondary alcohol + Nicotinamide adenine dinucleotide <=> proton + Ketone + Nicotinamide adenine dinucleotide - reduced  (cytosol)
   Genes: WP_001058802.1 or ECGG_RS13150 or ECGG_RS19900 or ECGG_RS14005 or WP_000645191.1 or WP_001362455.1 or ECGG_RS02265 or ECGG_RS22585

Subsystem: Miscellaneous